Pathway: Glutathione metabolism - Acetobacter pasteurianus IFO 3283-01-42C
KEGG pathway apw00480
Organism: Acetobacter pasteurianus IFO 3283-01-42C (Prokaryotes > Bacteria > Alphaproteobacteria > Acetobacter)
Genes are placed on KEGG's reference pathway by orthology. The organism may not use every step.
Class: Metabolism > Metabolism of other amino acids

[Glutathione biosynthesis, glutamate => glutathione (module M00118, complete in this genome)]
(1) L-Glutamate => gamma-L-Glutamyl-L-cysteine. ATP + L-Glutamate + L-Cysteine <=> ADP + Orthophosphate + gamma-L-Glutamyl-L-cysteine (R00894, EC 6.3.2.2). Catalysed by glutamate---cysteine ligase: APA42C_17270.
(2) gamma-L-Glutamyl-L-cysteine => Glutathione. ATP + gamma-L-Glutamyl-L-cysteine + Glycine <=> ADP + Orthophosphate + Glutathione (R00497, EC 6.3.2.3). Catalysed by glutathione synthase: APA42C_16860.

[Further reactions]
5-Oxoproline => L-Glutamate. ATP + 5-Oxoproline + 2 H2O <=> ADP + Orthophosphate + L-Glutamate (R00251, EC 3.5.2.9). Catalysed by 5-oxoprolinase (ATP-hydrolysing) subunit A: APA42C_20680; 5-oxoprolinase (ATP-hydrolysing) subunit C: APA42C_20690.
NADPH + Glutathione disulfide => NADP+ + Glutathione. 2 Glutathione + NADP+ <=> Glutathione disulfide + NADPH + H+ (R00115, EC 1.8.1.7). Catalysed by glutathione reductase (NADPH): APA42C_01050.
Glutathione => Glutathione disulfide. Hydrogen peroxide + 2 Glutathione <=> Glutathione disulfide + 2 H2O (R00274, EC 1.11.1.9). Catalysed by glutathione peroxidase: APA42C_16240.
Glutathione => Cys-Gly + L-Glutamate. Glutathione + H2O <=> Cys-Gly + L-Glutamate (R00494, EC 3.4.19.13). Catalysed by gamma-glutamyltranspeptidase / glutathione hydrolase: APA42C_00430, APA42C_02770.
Cys-Gly => Glycine + L-Cysteine. Cys-Gly + H2O <=> L-Cysteine + Glycine (R00899, EC 3.4.11.1). Catalysed by leucyl aminopeptidase: APA42C_00970, APA42C_07210.
Glutathione + L-Amino acid => (5-L-Glutamyl)-L-amino acid + Cys-Gly. Glutathione + L-Amino acid <=> Cys-Gly + (5-L-Glutamyl)-L-amino acid (R01262, EC 2.3.2.2). Catalysed by gamma-glutamyltranspeptidase / glutathione hydrolase: APA42C_00430, APA42C_02770.
RX + Glutathione => R-S-Glutathione. RX + Glutathione <=> Halide + R-S-Glutathione (R03522, EC 2.5.1.18). Catalysed by glutathione S-transferase: APA42C_10080, APA42C_14780, APA42C_25980, APA42C_26620.
R-S-Glutathione => R-S-Cysteinylglycine + L-Glutamate. R-S-Glutathione + H2O <=> R-S-Cysteinylglycine + L-Glutamate (R03916, EC 2.3.2.2). Catalysed by gamma-glutamyltranspeptidase / glutathione hydrolase: APA42C_00430, APA42C_02770.
R-S-Cysteinylglycine => S-Substituted L-cysteine + Glycine. R-S-Cysteinylglycine + H2O <=> S-Substituted L-cysteine + Glycine (R04951, EC 3.4.11.1). Catalysed by leucyl aminopeptidase: APA42C_00970, APA42C_07210.
NADP+ => NADPH. Isocitrate + NADP+ <=> 2-Oxoglutarate + CO2 + NADPH + H+ (R00267, EC 1.1.1.42). Catalysed by isocitrate dehydrogenase: APA42C_06250.
NADP+ => NADPH. 6-Phospho-D-gluconate + NADP+ <=> D-Ribulose 5-phosphate + CO2 + NADPH + H+ (R01528, EC 1.1.1.44). Catalysed by 6-phosphogluconate dehydrogenase: APA42C_23130.
NADP+ => NADPH. beta-D-Glucose 6-phosphate + NADP+ <=> D-Glucono-1,5-lactone 6-phosphate + NADPH + H+ (R02736, EC 1.1.1.363, 1.1.1.49). Catalysed by glucose-6-phosphate 1-dehydrogenase: APA42C_18870.
L-Ornithine => Putrescine. L-Ornithine <=> Putrescine + CO2 (R00670, EC 4.1.1.17). Catalysed by ornithine decarboxylase: APA42C_25160.
Putrescine => Spermidine. S-Adenosylmethioninamine + Putrescine <=> 5'-Methylthioadenosine + Spermidine (R01920, EC 2.5.1.16). Catalysed by spermidine synthase: APA42C_24250.
Cadaverine => Aminopropylcadaverine. S-Adenosylmethioninamine + Cadaverine <=> 5'-Methylthioadenosine + Aminopropylcadaverine (R08359, EC 2.5.1.16). Catalysed by spermidine synthase: APA42C_24250.

[Modules complete in this genome]
Glutathione biosynthesis, glutamate => glutathione (M00118)
